Cardiolipin Biosynthesis CL(15:0/i-19:0/23:0/24:0) (SMP0205470)

Organism: Homo sapiens
Category: Metabolite Pathway / Metabolic

Summary:
Cardiolipin (CL) is an important component of the inner mitochondrial membrane where it constitutes about 20% of the total lipid composition. It is essential for the optimal function of numerous enzymes that are involved in mitochondrial energy metabolism (Wikipedia). Cardiolipin biosynthesis occurs mainly in the mitochondria, but there also exists an alternative synthesis route for CDP-diacylglycerol that takes place in the endoplasmic reticulum. This second route may supplement this pathway. All membrane-localized enzymes are coloured dark green in the image. First, dihydroxyacetone phosphate (or glycerone phosphate) from glycolysis is used by the cytosolic enzyme glycerol-3-phosphate dehydrogenase [NAD(+)] to synthesize sn-glycerol 3-phosphate. Second, the mitochondrial outer membrane enzyme glycerol-3-phosphate acyltransferase esterifies an acyl-group to the sn-1 position of sn-glycerol 3-phosphate to form 1-acyl-sn-glycerol 3-phosphate (lysophosphatidic acid or LPA). Third, the enzyme 1-acyl-sn-glycerol-3-phosphate acyltransferase converts LPA into phosphatidic acid (PA or 1,2-diacyl-sn-glycerol 3-phosphate) by esterifying an acyl-group to the sn-2 position of the glycerol backbone. PA is then transferred to the inner mitochondrial membrane to continue cardiolipin synthesis. Fourth, magnesium-dependent phosphatidate cytidylyltransferase catalyzes the conversion of PA into CDP-diacylglycerol. Fifth, CDP-diacylglycerol--glycerol-3-phosphate 3-phosphatidyltransferase synthesizes phosphatidylglycerophosphate (PGP). Sixth, phosphatidylglycerophosphatase and protein-tyrosine phosphatase dephosphorylates PGP to form phosphatidylglycerol (PG). Last, cardiolipin synthase catalyzes the synthesis of cardiolipin by transferring a phosphatidyl group from a second CDP-diacylglycerol to PG. It requires a divalent metal cation cofactor.

References:
PMID 16678169, PMID 21173190, PMID 22409430, PMID 16460752, PMID 24549054, PMID 7772607, PMID 14702039, PMID 17974005